Path2Models BMID000000142318: Aminoacyl-tRNA biosynthesis
Organism: Staphylococcus lugdunensis (strain N920143)
24 reactions and 25 genes.
The model assigns no subsystems; reactions are grouped by the KEGG pathway of their KEGG reaction, so a group may be only a fragment of its pathway. Arrows are two-way because the pipeline did not curate directions.

reaction | equation | compartment | EC | gene rule | PMID
10-Formyltetrahydrofolate:L-methionyl-tRNA N-formyltransferase | (6S)-5,6,7,8-tetrahydrofolate + N-formylmethionyl-tRNA(fMet) ⇌ 10-formyltetrahydrofolate(2-) + Met-tRNA(Met) | intracellular | 2.1.2.9 | SLUG_16870 | -
L-Methionine:tRNAMet ligase (AMP-forming) | H(+) + diphosphate(3-) + AMP + Met-tRNA(Met) ⇌ ATP + L-methionine zwitterion + tRNA(Met) | intracellular | 6.1.1.10 | SLUG_23180 | -
L-Cysteine:tRNA(Cys) ligase (AMP-forming) | H(+) + ATP + L-cysteine zwitterion + tRNA(Cys) ⇌ diphosphate(3-) + AMP + L-cysteinyl-tRNA(Cys) | intracellular | 6.1.1.16 | SLUG_22770 | -
L-Isoleucine:tRNA(Ile) ligase (AMP-forming) | H(+) + diphosphate(3-) + AMP + L-isoleucyl-tRNA(Ile) ⇌ L-isoleucine zwitterion + ATP + tRNA(Ile) | intracellular | 6.1.1.5 | SLUG_17070 | -
L-Asparagine:tRNA(Asn) ligase (AMP-forming) | H(+) + diphosphate(3-) + AMP + Asn-tRNA(Asn) ⇌ L-asparagine zwitterion + ATP + tRNA(Asn) | intracellular | 6.1.1.22 | SLUG_14490 | -
L-Histidine:tRNA(His) ligase (AMP-forming) | H(+) + diphosphate(3-) + AMP + L-histidyl-tRNA(His) ⇌ L-histidine zwitterion + ATP + tRNA(His) | intracellular | 6.1.1.21 | SLUG_12870 | -
L-Phenylalanine:tRNA(Ala) ligase (AMP-forming) | H(+) + diphosphate(3-) + AMP + L-phenylalanyl-tRNA(Phe) ⇌ ATP + tRNA(Phe) + L-phenylalanine | intracellular | 6.1.1.20 | SLUG_17390 or SLUG_17400 | -
L-Arginine:tRNA(Arg) ligase (AMP-forming) | 2 H(+) + diphosphate(3-) + AMP + Arg-tRNA(Arg) ⇌ ATP + L-argininium(1+) + tRNA(Arg) | intracellular | 6.1.1.19 | SLUG_21940 | -
glycine:tRNA(Gly) ligase (AMP-forming) | H(+) + diphosphate(3-) + AMP + glycyl-tRNA(Gly) ⇌ glycine + ATP + tRNA(Gly) | intracellular | 6.1.1.14 | SLUG_13460 | -
L-Aspartate:tRNA(Asp) ligase (AMP-forming) | ATP + L-aspartate(1-) + tRNA(Asp) ⇌ diphosphate(3-) + AMP + L-aspartyl-tRNA(Asn) | intracellular | 6.1.1.12, 6.1.1.23 | SLUG_12880 | -
Asp-tRNA(Asn):L-glutamine amido-ligase (ADP-forming) | H2O + ATP + L-glutamine zwitterion + L-aspartyl-tRNA(Asn) ⇌ 2 H(+) + ADP + L-glutamate + Asn-tRNA(Asn) + phosphate | intracellular | 6.3.5.6 | SLUG_10650 or SLUG_10660 or SLUG_10670 | -
Glu-tRNA(Gln):L-glutamine amido-ligase(ADP-forming) | H2O + ATP + L-glutamine zwitterion + L-glutamyl-tRNA(Glu) ⇌ 2 H(+) + ADP + L-glutamate + Gln-tRNA(Gln) + phosphate | intracellular | 6.3.5.7 | SLUG_10650 or SLUG_10660 or SLUG_10670 | -
L-Glutamate:tRNA(Gln) ligase (AMP-forming) | H(+) + ATP + tRNA(Gln) + L-glutamate ⇌ diphosphate(3-) + AMP + L-glutamyl-tRNA(Glu) | intracellular | 6.1.1.24 | SLUG_22790 | -
L-glutamate:tRNA(Glu) ligase (AMP-forming) | ATP + L-glutamate + tRNA(Glu) ⇌ diphosphate(3-) + AMP + L-glutamyl-tRNA(Glu) | intracellular | 6.1.1.17, 6.1.1.24 | SLUG_22790 | -
L-Serine:tRNA(Ser) ligase (AMP-forming) | H(+) + diphosphate(3-) + AMP + L-seryl-tRNA(Ser) ⇌ ATP + L-serine + tRNA(Ser) | intracellular | 6.1.1.11 | SLUG_00080 | -
L-serine:tRNASec ligase (AMP-forming) | H(+) + ATP + L-serine + tRNA(Sec) ⇌ diphosphate(3-) + AMP + L-seryl-tRNA(Sec) | intracellular | 6.1.1.11 | SLUG_00080 | -
L-Valine:tRNAVal ligase (AMP-forming) | H(+) + diphosphate(3-) + AMP + L-valyl-tRNA(Val) ⇌ L-valine zwitterion + ATP + tRNA(Val) | intracellular | 6.1.1.9 | SLUG_12620 | -
L-Alanine:tRNA(Ala) ligase (AMP-forming) | H(+) + diphosphate(3-) + AMP + Ala-tRNA(Ala) ⇌ ATP + L-alanine zwitterion + tRNA(Ala) | intracellular | 6.1.1.7 | SLUG_12980 | -
L-Lysine:tRNALys ligase (AMP-forming) | H(+) + ATP + L-lysinium(1+) + MNXM95609 ⇌ diphosphate(3-) + AMP + L-lysyl-tRNA(Lys) | intracellular | 6.1.1.6 | SLUG_22900 | -
L-Leucine:tRNA(Leu) ligase (AMP-forming) | H(+) + diphosphate(3-) + AMP + Leu-tRNA(Leu) ⇌ L-leucine zwitterion + ATP + tRNA(Leu) | intracellular | 6.1.1.4 | SLUG_11700 | -
L-Threonine:tRNA(Thr) ligase (AMP-forming) | H(+) + diphosphate(3-) + AMP + L-threonyl-tRNA(Thr) ⇌ L-threonine zwitterion + ATP + tRNA(Thr) | intracellular | 6.1.1.3 | SLUG_01370 or SLUG_12440 | -
L-Tryptophan -tRNA(Trp) ligase (AMP-forming) | H(+) + diphosphate(3-) + AMP + L-tryptophyl-tRNA(Trp) ⇌ ATP + tRNA(Trp) + L-tryptophan zwitterion | intracellular | 6.1.1.2 | SLUG_18660 | -
L-Tyrosine:tRNA(Tyr) ligase (AMP-forming) | H(+) + diphosphate(3-) + AMP + L-tyrosyl-tRNA(Tyr) ⇌ ATP + L-tyrosine zwitterion + tRNA(Tyr) | intracellular | 6.1.1.1 | SLUG_12000 | -
L-proline:tRNA(Pro) ligase (AMP-forming) | H(+) + diphosphate(3-) + AMP + L-prolyl-tRNA(Pro) ⇌ L-proline + ATP + tRNA(Pro) | intracellular | 6.1.1.15 | SLUG_16330 | -

Genes: SLUG_16870, SLUG_17070, SLUG_14490, SLUG_12870, SLUG_17390, SLUG_17400, SLUG_21940, SLUG_22770, SLUG_13460, SLUG_12880, SLUG_00080, SLUG_23180, SLUG_12620, SLUG_12980, SLUG_22900, SLUG_11700, SLUG_01370, SLUG_12440, SLUG_18660, SLUG_12000, SLUG_16330, SLUG_10650, SLUG_10660, SLUG_10670, SLUG_22790